Pathway: Biotin metabolism - Pseudomonas syringae pv. syringae B728a
KEGG pathway psb00780
Organism: Pseudomonas syringae pv. syringae B728a (Prokaryotes > Bacteria > other Gammaproteobacteria > Pseudomonas)
Projected from a reference pathway through KEGG orthologs, so not all of it need apply to this organism.
Class: Metabolism > Metabolism of cofactors and vitamins

[Pimeloyl-ACP biosynthesis, BioC-BioH pathway, malonyl-ACP => pimeloyl-ACP (module M00572, complete in this genome)]
1) Malonyl-[acyl-carrier protein] => Malonyl-[acp] methyl ester. S-Adenosyl-L-methionine + Malonyl-[acyl-carrier protein] <=> S-Adenosyl-L-homocysteine + Malonyl-[acp] methyl ester (R09543, EC 2.1.1.197). Catalysed by malonyl-CoA O-methyltransferase: Psyr_4684.
2) Malonyl-[acp] methyl ester => 3-Ketoglutaryl-[acp] methyl ester. Malonyl-[acp] methyl ester + Malonyl-[acyl-carrier protein] <=> 3-Ketoglutaryl-[acp] methyl ester + CO2 + Acyl-carrier protein (R10115, EC 2.3.1.179, 2.3.1.41). Catalysed by 3-oxoacyl-[acyl-carrier-protein] synthase I: Psyr_0425, Psyr_2019; 3-oxoacyl-[acyl-carrier-protein] synthase II: Psyr_0422, Psyr_1649.
3) 3-Ketoglutaryl-[acp] methyl ester => 3-Hydroxyglutaryl-[acp] methyl ester. 3-Ketoglutaryl-[acp] methyl ester + NADPH + H+ <=> 3-Hydroxyglutaryl-[acp] methyl ester + NADP+ (R10116, EC 1.1.1.100). Catalysed by 3-oxoacyl-[acyl-carrier protein] reductase: Psyr_0423, Psyr_0644, Psyr_1647, Psyr_1892, Psyr_3542, Psyr_4075.
4) 3-Hydroxyglutaryl-[acp] methyl ester => Enoylglutaryl-[acp] methyl ester. 3-Hydroxyglutaryl-[acp] methyl ester <=> Enoylglutaryl-[acp] methyl ester + H2O (R10117, EC 4.2.1.59). Catalysed by 3-hydroxyacyl-[acyl-carrier-protein] dehydratase: Psyr_1354.
5) Enoylglutaryl-[acp] methyl ester => Glutaryl-[acp] methyl ester. Enoylglutaryl-[acp] methyl ester + NADPH + H+ <=> Glutaryl-[acp] methyl ester + NADP+ (R10118, EC 1.3.1.10). Catalysed by enoyl-[acyl-carrier protein] reductase I: Psyr_1754.
6) Glutaryl-[acp] methyl ester => 3-Ketopimeloyl-[acp] methyl ester. Glutaryl-[acp] methyl ester + Malonyl-[acyl-carrier protein] <=> 3-Ketopimeloyl-[acp] methyl ester + CO2 + Acyl-carrier protein (R10119, EC 2.3.1.179, 2.3.1.41). Catalysed by 3-oxoacyl-[acyl-carrier-protein] synthase I: Psyr_0425, Psyr_2019; 3-oxoacyl-[acyl-carrier-protein] synthase II: Psyr_0422, Psyr_1649.
7) 3-Ketopimeloyl-[acp] methyl ester => 3-Hydroxypimeloyl-[acp] methyl ester. 3-Ketopimeloyl-[acp] methyl ester + NADPH + H+ <=> 3-Hydroxypimeloyl-[acp] methyl ester + NADP+ (R10120, EC 1.1.1.100). Catalysed by 3-oxoacyl-[acyl-carrier protein] reductase: Psyr_0423, Psyr_0644, Psyr_1647, Psyr_1892, Psyr_3542, Psyr_4075.
8) 3-Hydroxypimeloyl-[acp] methyl ester => Enoylpimeloyl-[acp] methyl ester. 3-Hydroxypimeloyl-[acp] methyl ester <=> Enoylpimeloyl-[acp] methyl ester + H2O (R10121, EC 4.2.1.59). Catalysed by 3-hydroxyacyl-[acyl-carrier-protein] dehydratase: Psyr_1354.
9) Enoylpimeloyl-[acp] methyl ester => Pimeloyl-[acyl-carrier protein] methyl ester. Enoylpimeloyl-[acp] methyl ester + NADPH + H+ <=> Pimeloyl-[acyl-carrier protein] methyl ester + NADP+ (R10122, EC 1.3.1.10). Catalysed by enoyl-[acyl-carrier protein] reductase I: Psyr_1754.
10) Pimeloyl-[acyl-carrier protein] methyl ester => Pimeloyl-[acyl-carrier protein]. Pimeloyl-[acyl-carrier protein] methyl ester + H2O <=> Pimeloyl-[acyl-carrier protein] + Methanol (R09725, EC 3.1.1.85). Catalysed by pimeloyl-[acyl-carrier protein] methyl ester esterase: Psyr_4685.

[Biotin biosynthesis, pimeloyl-ACP/CoA => biotin (module M00123, complete in this genome)]
1) Pimeloyl-[acyl-carrier protein] => 8-Amino-7-oxononanoate. Pimeloyl-[acyl-carrier protein] + L-Alanine <=> 8-Amino-7-oxononanoate + Acyl-carrier protein + CO2 (R10124, EC 2.3.1.47). Catalysed by 8-amino-7-oxononanoate synthase: Psyr_4686.
2) New starting compound: Pimeloyl-CoA => 8-Amino-7-oxononanoate. Pimeloyl-CoA + L-Alanine <=> 8-Amino-7-oxononanoate + CoA + CO2 (R03210, EC 2.3.1.47). Catalysed by 8-amino-7-oxononanoate synthase: Psyr_4686.
3) 8-Amino-7-oxononanoate => 7,8-Diaminononanoate. S-Adenosyl-L-methionine + 8-Amino-7-oxononanoate <=> S-Adenosyl-4-methylthio-2-oxobutanoate + 7,8-Diaminononanoate (R03231, EC 2.6.1.62). Catalysed by adenosylmethionine---8-amino-7-oxononanoate aminotransferase: Psyr_0454.
4) 7,8-Diaminononanoate => Dethiobiotin. ATP + 7,8-Diaminononanoate + CO2 <=> ADP + Orthophosphate + Dethiobiotin (R03182, EC 6.3.3.3). Catalysed by dethiobiotin synthetase: Psyr_4683.
5) Dethiobiotin => Biotin. Dethiobiotin + Sulfur donor + 2 S-Adenosyl-L-methionine + 2 e- + 2 H+ <=> Biotin + 2 L-Methionine + 2 5'-Deoxyadenosine (R01078, EC 2.8.1.6). Catalysed by biotin synthase: Psyr_4687.

[Further reactions]
  8-Amino-7-(carboxyamino)nonanoate => Dethiobiotin. 8-Amino-7-(carboxyamino)nonanoate + ATP <=> Dethiobiotin + ADP + Orthophosphate (R12934, EC 6.3.3.3). Catalysed by dethiobiotin synthetase: Psyr_4683.
  Biotin => Biotinyl-5'-AMP. ATP + Biotin <=> Diphosphate + Biotinyl-5'-AMP (R01074, EC 6.3.4.15). Catalysed by BirA family transcriptional regulator, biotin operon repressor / biotin---[acetyl-CoA-carboxylase] ligase: Psyr_4564.
  Biotinyl-5'-AMP => Holo-[carboxylase]. Biotinyl-5'-AMP + Apo-[carboxylase] <=> AMP + Holo-[carboxylase] (R05145, EC 6.3.4.15). Catalysed by BirA family transcriptional regulator, biotin operon repressor / biotin---[acetyl-CoA-carboxylase] ligase: Psyr_4564.
  Biotin sulfoxide => Biotin. Biotin sulfoxide + NADPH + H+ <=> Biotin + NADP+ + H2O (R10127, EC 1.-.-.-). Catalysed by biotin/methionine sulfoxide reductase: Psyr_3605.

[Modules complete in this genome]
  Biotin biosynthesis, pimeloyl-ACP/CoA => biotin (M00123)
  Pimeloyl-ACP biosynthesis, BioC-BioH pathway, malonyl-ACP => pimeloyl-ACP (M00572)
